Valine, leucine, and isoleucine metabolism in an organism or community that the file does not name
Subsystem of LactisFULLWOGlycolysis (SystemsBioinformatics/ecmtool), a genome-scale metabolic model of an organism or community that the file does not name. It holds 12 reactions and 9 genes.
The model file names no subsystems; reactions are grouped by the subsystem or pathway that their identifiers have in BiGG, VMH, KEGG or MetaCyc, so a group may be only a fragment of its pathway.

- H+ + 2 Pyruvate => (S)-2-Acetolactate + CO2 in the cytosol. Acetolactate synthase (EC 2.2.1.6), encoded by LLMG_RS06480 or LLMG_RS06485 or LLMG_RS06470 or LLMG_RS06630. Rhea 25252, 25251; KEGG R00226; MetaNetX MNXR95271.
- (R)-2,3-Dihydroxy-3-methylbutanoate + NADP+ <=> (S)-2-Acetolactate + H+ + NADPH in the cytosol. Ketol-acid reductoisomerase (2,3-dihydroxy-3-methylbutanoate) (EC 1.1.1.86, 1.1.1.383), encoded by LLMG_RS06475. Rhea 22070, 22068; KEGG R04439; MetaNetX MNXR97523.
- (R)-2,3-Dihydroxy-3-methylbutanoate => 3-Methyl-2-oxobutanoate + H2O in the cytosol. Dihydroxy-acid dehydratase (2,3-dihydroxy-3-methylbutanoate) (EC 4.2.1.9), encoded by LLMG_RS06490. Rhea 24810, 24811; KEGG R04441; MetaNetX MNXR97358.
- 2-Oxoglutarate + L-Valine <=> 3-Methyl-2-oxobutanoate + L-Glutamate in the cytosol. Valine transaminase (EC 2.6.1.42, 2.6.1.6), encoded by LLMG_RS05980. Rhea 24813, 24816; KEGG R01214; MetaNetX MNXR96230.
- 2-Oxoglutarate + L-Leucine <=> 4-Methyl-2-oxopentanoate + L-Glutamate in the cytosol. Leucine transaminase (EC 2.6.1.42, 2.6.1.6, 2.6.1.67), encoded by LLMG_RS05980. Rhea 18323, 18324; KEGG R01090; MetaNetX MNXR96229.
- 2-Oxoglutarate + L-Isoleucine <=> (S)-3-Methyl-2-oxopentanoate + L-Glutamate in the cytosol. Isoleucine transaminase (EC 2.6.1.42), encoded by LLMG_RS05980. Rhea 24803, 24802; KEGG R02199; MetaNetX MNXR96228.
- 3-Carboxy-2-hydroxy-4-methylpentanoate <=> 2-Isopropylmaleate + H2O in the cytosol. 3-isopropylmalate dehydratase (EC 4.2.1.33), encoded by LLMG_RS06500 and LLMG_RS06510. Rhea 10679, 10677; KEGG R04001; MetaNetX MNXR100827. Closed in the default model.
- 2-Isopropylmaleate + H2O <=> 3-Carboxy-3-hydroxy-4-methylpentanoate in the cytosol. 2-isopropylmalate hydratase (EC 4.2.1.33), encoded by LLMG_RS06500 and LLMG_RS06510. Rhea 16293, 16295; KEGG R03968; MetaNetX MNXR100826. Closed in the default model.
- L-Threonine => 2-Oxobutanoate + Ammonium in the cytosol. L-threonine deaminase (EC 4.3.1.19), encoded by LLMG_RS06480 or LLMG_RS06485 or LLMG_RS06470. Rhea 22108, 22111; KEGG R00996; MetaNetX MNXR104714.
- 2-Oxobutanoate + H+ + Pyruvate => (S)-2-Aceto-2-hydroxybutanoate + CO2 in the cytosol. 2-aceto-2-hydroxybutanoate synthase (EC 2.2.1.6), encoded by LLMG_RS06630. Rhea 27657, 27655; KEGG R08648; MetaNetX MNXR95260.
- (S)-2-Aceto-2-hydroxybutanoate + H+ + NADPH <=> (R)-2,3-Dihydroxy-3-methylpentanoate + NADP+ in the cytosol. Ketol-acid reductoisomerase (2-Acetolactate) (EC 1.1.1.86), encoded by LLMG_RS06475. Rhea 13496, 13494; MetaNetX MNXR100902.
- (R)-2,3-Dihydroxy-3-methylpentanoate => (S)-3-Methyl-2-oxopentanoate + H2O in the cytosol. Dihydroxy-acid dehydratase (2,3-dihydroxy-3-methylpentanoate) (EC 4.2.1.9), encoded by LLMG_RS06490. Rhea 27694, 27696; KEGG R05070; MetaNetX MNXR97359.